SRR9219937.asm1 (Gibbons-Lab/2021_microbiome_course_data): Starch and sucrose metabolism
Organism: an organism or community that the file does not name
14 reactions and 14 genes.
The model file names no subsystems; reactions are grouped by the subsystem or pathway that their identifiers have in BiGG, VMH, KEGG or MetaCyc, so a group may be only a fragment of its pathway.

reaction | equation | compartment | EC | gene rule | PMID
6PHBG_2 | Cellobiose 6 phosphate C12H21O14P + H2O -> D-Glucose 6-phosphate + D-Glucose + 2 H+ | cytosol | - | k141_180_63 or k141_230_45 | -
FFSD1r: Beta-fructofuranosidase | H2O + Alpha,alpha'-Trehalose 6-phosphate <-> D-Fructose + D-Glucose 6-phosphate | cytosol | - | k141_19_34 | -
MAL6PG: Maltose 6  phosphate glucosidase | H2O + Maltose 6'-phosphate <-> D-Glucose 6-phosphate + D-Glucose | cytosol | 3.2.1.122 | k141_19_34 or k141_230_45 | -
BGLA: Beta-glucosidase | Cellobiose + H2O <-> 2 D-Glucose | cytosol | 3.2.1.21, 3.2.1.74 | k141_118_35 or k141_194_38 | -
GLCS3_1: Glycogen synthase  ADPGlc   4 units | 4 ADPglucose -> 4 ADP + Glycogen 4 units linear glucan + 4 H+ | cytosol | - | k141_229_53 | -
GLBRAN3: 1 4 alpha glucan branching enzyme  glyg4n   bglyg4n | Glycogen 4 units linear glucan -> Branching glycogen 4 units | cytosol | - | k141_229_50 | -
GLCP4: Glycogen phosphorylase  4 units | Branching glycogen 4 units + 4 Phosphate -> 4 D-Glucose 1-phosphate | cytosol | - | k141_229_54 | -
GLDBRAN3: Glycogen debranching enzyme  bglyg4n   glyg4n | Branching glycogen 4 units -> Glycogen 4 units linear glucan | cytosol | - | k141_229_51 | -
GLCP3: Glycogen phosphorylase  4 units | Glycogen 4 units linear glucan + 4 Phosphate -> 4 D-Glucose 1-phosphate | cytosol | - | k141_229_54 | -
ISOAML: Isoamylase | Branching glycogen 4 units + H2O -> Maltotetraose | cytosol | - | k141_229_51 | -
MALT: Alpha glucosidase | H2O + Maltose -> 2 D-Glucose | cytosol | 3.2.1.20 | k141_106_121 or k141_14_12 | -
MPL: Maltose phosphorylase | Maltose + Phosphate -> Beta D Glucose 1 phosphate + D-Glucose | cytosol | 2.4.1.8 | k141_191_31 | -
PGMT_2 | Beta D Glucose 1 phosphate -> D-Glucose 6-phosphate | cytosol | - | k141_191_30 | -
PEPA: MNXR86162 | Maltose + Phosphate -> H2O + Maltose 6'-phosphate | cytosol | - | k141_167_22 | -

Genes: k141_180_63, k141_230_45, k141_118_35, k141_194_38, k141_19_34, k141_229_50, k141_229_54, k141_229_53, k141_229_51, k141_106_121, k141_14_12, k141_191_31, k141_167_22, k141_191_30